Rectum.out.p_ctg.gfa.seq.fa.len.circular.fa.121 (ParkinsonLab/ChickenGIT_modeling): UTP and CTP dephosphorylation I
Organism: an organism or community that the file does not name
3 reactions and 3 genes.

- H2O + ATP -> Phosphate + H+ + ADP in the cytosol. ATP phosphohydrolase (protein-secreting) (EC 7.6.2.2, 3.6.3.44), encoded by Rectum_out_p_ctg_gfa_seq_fa_len_circular_391501_392244 or Rectum_out_p_ctg_gfa_seq_fa_len_circular_93950_95695.
- ATP + NH3 + UTP -> Phosphate + 2 H+ + ADP + CTP in the cytosol. UTP:ammonia ligase(ADP-forming) (EC 6.3.4.2), encoded by Rectum_out_p_ctg_gfa_seq_fa_len_circular_289536_291119.
- H2O + ATP + L-Glutamine + UTP -> Phosphate + 2 H+ + ADP + L-Glutamate + CTP in the cytosol. UTP:L-glutamine amido-ligase (ADP-forming) (EC 6.3.4.2), encoded by Rectum_out_p_ctg_gfa_seq_fa_len_circular_289536_291119.